Pathway: Biosynthesis of secondary metabolites - Breoghania sp. L-A4 (part 1 of 2)
KEGG pathway brn01110
Organism: Breoghania sp. L-A4 (Prokaryotes > Bacteria > Alphaproteobacteria > Breoghania)
Projected from a reference pathway through KEGG orthologs, so not all of it need apply to this organism.
Class: Pathway map

## Valine/isoleucine biosynthesis, pyruvate => valine / 2-oxobutanoate => isoleucine (module M00019, complete in this genome)
(1) Pyruvate <=> (S)-2-Acetolactate. (S)-2-Acetolactate + CO2 <=> 2 Pyruvate (R00226, EC 2.2.1.6). Catalysed by acetolactate synthase I/II/III large subunit: D1F64_03890, D1F64_04035, D1F64_06015, D1F64_12795, D1F64_16200, D1F64_18815; acetolactate synthase I/III small subunit: D1F64_16205.
(2) (S)-2-Acetolactate <=> 3-Hydroxy-3-methyl-2-oxobutanoic acid (R05071, EC 1.1.1.86). Catalysed by ketol-acid reductoisomerase: D1F64_16250.
(3) 3-Hydroxy-3-methyl-2-oxobutanoic acid <=> (R)-2,3-Dihydroxy-3-methylbutanoate. (R)-2,3-Dihydroxy-3-methylbutanoate + NADP+ <=> 3-Hydroxy-3-methyl-2-oxobutanoic acid + NADPH + H+ (R04440, EC 1.1.1.86). Catalysed by ketol-acid reductoisomerase: D1F64_16250.
Alternative to steps 2-3: (S)-2-Acetolactate => (R)-2,3-Dihydroxy-3-methylbutanoate. (R)-2,3-Dihydroxy-3-methylbutanoate + NADP+ <=> (S)-2-Acetolactate + NADPH + H+ (R04439, EC 1.1.1.86). Catalysed by ketol-acid reductoisomerase: D1F64_16250.
(4) (R)-2,3-Dihydroxy-3-methylbutanoate <=> 3-Methyl-2-oxobutanoic acid. (R)-2,3-Dihydroxy-3-methylbutanoate <=> 3-Methyl-2-oxobutanoic acid + H2O (R04441, EC 4.2.1.9). Catalysed by dihydroxy-acid dehydratase: D1F64_02290.
(5) 3-Methyl-2-oxobutanoic acid <=> L-Valine. L-Valine + 2-Oxoglutarate <=> 3-Methyl-2-oxobutanoic acid + L-Glutamate (R01214, EC 2.6.1.42). Catalysed by branched-chain amino acid aminotransferase: D1F64_07360, D1F64_17280, D1F64_19180.
(6) New starting compound: 2-Oxobutanoate <=> (S)-2-Aceto-2-hydroxybutanoate. Pyruvate + 2-Oxobutanoate <=> (S)-2-Aceto-2-hydroxybutanoate + CO2 (R08648, EC 2.2.1.6). Catalysed by acetolactate synthase I/II/III large subunit: D1F64_03890, D1F64_04035, D1F64_06015, D1F64_12795, D1F64_16200, D1F64_18815; acetolactate synthase I/III small subunit: D1F64_16205.
(7) (S)-2-Aceto-2-hydroxybutanoate <=> (R)-3-Hydroxy-3-methyl-2-oxopentanoate (R05069, EC 1.1.1.86). Catalysed by ketol-acid reductoisomerase: D1F64_16250.
(8) (R)-3-Hydroxy-3-methyl-2-oxopentanoate <=> (R)-2,3-Dihydroxy-3-methylpentanoate. (R)-2,3-Dihydroxy-3-methylpentanoate + NADP+ <=> (R)-3-Hydroxy-3-methyl-2-oxopentanoate + NADPH + H+ (R05068, EC 1.1.1.86). Catalysed by ketol-acid reductoisomerase: D1F64_16250.
(9) (R)-2,3-Dihydroxy-3-methylpentanoate <=> (S)-3-Methyl-2-oxopentanoic acid. (R)-2,3-Dihydroxy-3-methylpentanoate <=> (S)-3-Methyl-2-oxopentanoic acid + H2O (R05070, EC 4.2.1.9). Catalysed by dihydroxy-acid dehydratase: D1F64_02290.
(10) (S)-3-Methyl-2-oxopentanoic acid <=> L-Isoleucine. L-Isoleucine + 2-Oxoglutarate <=> (S)-3-Methyl-2-oxopentanoic acid + L-Glutamate (R02199, EC 2.6.1.42). Catalysed by branched-chain amino acid aminotransferase: D1F64_07360, D1F64_17280, D1F64_19180.

## Histidine biosynthesis, PRPP => histidine (module M00026, complete in this genome)
(1) 5-Phospho-alpha-D-ribose 1-diphosphate <=> 1-(5-Phospho-D-ribosyl)-ATP. 1-(5-Phospho-D-ribosyl)-ATP + Diphosphate <=> ATP + 5-Phospho-alpha-D-ribose 1-diphosphate (R01071, EC 2.4.2.17). Catalysed by ATP phosphoribosyltransferase: D1F64_04340; ATP phosphoribosyltransferase regulatory subunit: D1F64_04345.
(2) 1-(5-Phospho-D-ribosyl)-ATP <=> Phosphoribosyl-AMP. 1-(5-Phospho-D-ribosyl)-ATP + H2O <=> Phosphoribosyl-AMP + Diphosphate (R04035, EC 3.6.1.31). Catalysed by phosphoribosyl-ATP pyrophosphohydrolase: D1F64_01305.
(3) Phosphoribosyl-AMP <=> 5-(5-Phospho-D-ribosylaminoformimino)-1-(5-phosphoribosyl)-imidazole-4-carboxamide. Phosphoribosyl-AMP + H2O <=> 5-(5-Phospho-D-ribosylaminoformimino)-1-(5-phosphoribosyl)-imidazole-4-carboxamide (R04037, EC 3.5.4.19). Catalysed by phosphoribosyl-AMP cyclohydrolase: D1F64_15050.
(4) 5-(5-Phospho-D-ribosylaminoformimino)-1-(5-phosphoribosyl)-imidazole-4-carboxamide <=> N-(5'-Phospho-D-1'-ribulosylformimino)-5-amino-1-(5''-phospho-D-ribosyl)-4-imidazolecarboxamide (R04640, EC 5.3.1.16). Catalysed by phosphoribosylformimino-5-aminoimidazole carboxamide ribotide isomerase: hisA (D1F64_01315).
(5) N-(5'-Phospho-D-1'-ribulosylformimino)-5-amino-1-(5''-phospho-D-ribosyl)-4-imidazolecarboxamide <=> D-erythro-1-(Imidazol-4-yl)glycerol 3-phosphate. N-(5'-Phospho-D-1'-ribulosylformimino)-5-amino-1-(5''-phospho-D-ribosyl)-4-imidazolecarboxamide + L-Glutamine <=> D-erythro-1-(Imidazol-4-yl)glycerol 3-phosphate + 1-(5'-Phosphoribosyl)-5-amino-4-imidazolecarboxamide + L-Glutamate (R04558, EC 4.3.2.10). Catalysed by imidazole glycerol-phosphate synthase subunit HisF: hisF (D1F64_01310); imidazole glycerol-phosphate synthase subunit HisH: hisH (D1F64_01320).
(6) D-erythro-1-(Imidazol-4-yl)glycerol 3-phosphate <=> 3-(Imidazol-4-yl)-2-oxopropyl phosphate. D-erythro-1-(Imidazol-4-yl)glycerol 3-phosphate <=> 3-(Imidazol-4-yl)-2-oxopropyl phosphate + H2O (R03457, EC 4.2.1.19). Catalysed by imidazoleglycerol-phosphate dehydratase: hisB (D1F64_01330).
(7) 3-(Imidazol-4-yl)-2-oxopropyl phosphate <=> L-Histidinol phosphate. L-Histidinol phosphate + 2-Oxoglutarate <=> 3-(Imidazol-4-yl)-2-oxopropyl phosphate + L-Glutamate (R03243, EC 2.6.1.9). Catalysed by histidinol-phosphate aminotransferase: D1F64_00715.
(8) L-Histidinol phosphate <=> L-Histidinol. L-Histidinol phosphate + H2O <=> L-Histidinol + Orthophosphate (R03013, EC 3.1.3.15). Catalysed by histidinol-phosphatase: hisN (D1F64_19930).
(9) L-Histidinol <=> L-Histidinal. L-Histidinol + NAD+ <=> L-Histidinal + NADH + H+ (R03012, EC 1.1.1.23). Catalysed by histidinol dehydrogenase: hisD (D1F64_06055).
(10) L-Histidinal <=> L-Histidine. L-Histidinal + H2O + NAD+ <=> L-Histidine + NADH + H+ (R01163, EC 1.1.1.23). Catalysed by histidinol dehydrogenase: hisD.

## Shikimate pathway, phosphoenolpyruvate + erythrose-4P => chorismate (module M00022, complete in this genome)
(1) Phosphoenolpyruvate + D-Erythrose 4-phosphate <=> 2-Dehydro-3-deoxy-D-arabino-heptonate 7-phosphate. Phosphoenolpyruvate + D-Erythrose 4-phosphate + H2O <=> 2-Dehydro-3-deoxy-D-arabino-heptonate 7-phosphate + Orthophosphate (R01826, EC 2.5.1.54). Catalysed by 3-deoxy-7-phosphoheptulonate synthase: D1F64_09900.
(2) 2-Dehydro-3-deoxy-D-arabino-heptonate 7-phosphate <=> 3-Dehydroquinate. 2-Dehydro-3-deoxy-D-arabino-heptonate 7-phosphate <=> 3-Dehydroquinate + Orthophosphate (R03083, EC 4.2.3.4). Catalysed by 3-dehydroquinate synthase: D1F64_14395, D1F64_22745.
(3) 3-Dehydroquinate <=> 3-Dehydroshikimate. 3-Dehydroquinate <=> 3-Dehydroshikimate + H2O (R03084, EC 4.2.1.10). Catalysed by 3-dehydroquinate dehydratase II: aroQ (D1F64_09695), aroQ (D1F64_12895).
(4) 3-Dehydroshikimate <=> Shikimate. Shikimate + NADP+ <=> 3-Dehydroshikimate + NADPH + H+ (R02413, EC 1.1.1.25). Catalysed by shikimate dehydrogenase: D1F64_00515, D1F64_18030.
(5) Shikimate <=> Shikimate 3-phosphate. ATP + Shikimate <=> ADP + Shikimate 3-phosphate (R02412, EC 2.7.1.71). Catalysed by shikimate kinase: D1F64_22750.
(6) Shikimate 3-phosphate <=> 5-O-(1-Carboxyvinyl)-3-phosphoshikimate. Phosphoenolpyruvate + Shikimate 3-phosphate <=> Orthophosphate + 5-O-(1-Carboxyvinyl)-3-phosphoshikimate (R03460, EC 2.5.1.19). Catalysed by 3-phosphoshikimate 1-carboxyvinyltransferase: aroA (D1F64_02040).
(7) 5-O-(1-Carboxyvinyl)-3-phosphoshikimate <=> Chorismate. 5-O-(1-Carboxyvinyl)-3-phosphoshikimate <=> Chorismate + Orthophosphate (R01714, EC 4.2.3.5). Catalysed by chorismate synthase: D1F64_05295.

## Threonine biosynthesis, aspartate => homoserine => threonine (module M00018, complete in this genome)
(1) L-Aspartate <=> 4-Phospho-L-aspartate. ATP + L-Aspartate <=> ADP + 4-Phospho-L-aspartate (R00480, EC 2.7.2.4). Catalysed by aspartate kinase: D1F64_13115, D1F64_20990.
(2) 4-Phospho-L-aspartate <=> L-Aspartate 4-semialdehyde. L-Aspartate 4-semialdehyde + Orthophosphate + NADP+ <=> 4-Phospho-L-aspartate + NADPH + H+ (R02291, EC 1.2.1.11). Catalysed by aspartate-semialdehyde dehydrogenase: D1F64_22495.
(3) L-Aspartate 4-semialdehyde <=> L-Homoserine. L-Homoserine + NAD+ <=> L-Aspartate 4-semialdehyde + NADH + H+ (R01773, EC 1.1.1.3). Catalysed by homoserine dehydrogenase: D1F64_14125. Alternatively: L-Homoserine + NADP+ <=> L-Aspartate 4-semialdehyde + NADPH + H+ (R01775, EC 1.1.1.3). Catalysed by homoserine dehydrogenase: D1F64_14125.
(4) L-Homoserine <=> O-Phospho-L-homoserine. ATP + L-Homoserine <=> ADP + O-Phospho-L-homoserine (R01771, EC 2.7.1.39). Catalysed by homoserine kinase type II: D1F64_04855.
(5) O-Phospho-L-homoserine <=> L-Threonine. O-Phospho-L-homoserine + H2O <=> L-Threonine + Orthophosphate (R01466, EC 4.2.3.1). Catalysed by threonine synthase: D1F64_04825.

## dTDP-L-Rha biosynthesis, Glc-1P => dTDP-L-Rha (module M00793, complete in this genome)
(1) D-Glucose 1-phosphate <=> dTDP-glucose. dTTP + D-Glucose 1-phosphate <=> Diphosphate + dTDP-glucose (R02328, EC 2.7.7.24). Catalysed by glucose-1-phosphate thymidylyltransferase: rfbA (D1F64_07170).
(2) dTDP-glucose <=> dTDP-4-oxo-6-deoxy-D-glucose. dTDP-glucose <=> dTDP-4-oxo-6-deoxy-D-glucose + H2O (R06513, EC 4.2.1.46). Catalysed by dTDP-glucose 4,6-dehydratase: rfbB (D1F64_07180).
(3) dTDP-4-oxo-6-deoxy-D-glucose <=> dTDP-4-dehydro-beta-L-rhamnose (R06514, EC 5.1.3.13). Catalysed by dTDP-4-dehydrorhamnose 3,5-epimerase: rfbC (D1F64_07175), D1F64_10660, D1F64_15870.
(4) dTDP-4-dehydro-beta-L-rhamnose <=> dTDP-L-rhamnose. dTDP-L-rhamnose + NADP+ <=> dTDP-4-dehydro-beta-L-rhamnose + NADPH + H+ (R02777, EC 1.1.1.133). Catalysed by dTDP-4-dehydrorhamnose reductase: rfbD (D1F64_07185).

## Cysteine biosynthesis, serine => cysteine (module M00021, complete in this genome)
(1) L-Serine <=> O-Acetyl-L-serine. L-Serine + Acetyl-CoA <=> O-Acetyl-L-serine + CoA (R00586, EC 2.3.1.30). Catalysed by serine O-acetyltransferase: cysE (D1F64_15100).
(2) O-Acetyl-L-serine + Hydrogen sulfide <=> L-Cysteine. O-Acetyl-L-serine + Hydrogen sulfide <=> L-Cysteine + Acetate (R00897, EC 2.5.1.47). Catalysed by cysteine synthase: cysK (D1F64_01210), D1F64_13835.

## Riboflavin biosynthesis, plants and bacteria, GTP => riboflavin/FMN/FAD (module M00125, partly present)
(1) GTP <=> 2,5-Diamino-6-(5-phospho-D-ribosylamino)pyrimidin-4(3H)-one. GTP + 4 H2O <=> Formate + 2,5-Diamino-6-(5-phospho-D-ribosylamino)pyrimidin-4(3H)-one + 2 Orthophosphate (R00425, EC 3.5.4.25). Catalysed by 3,4-dihydroxy 2-butanone 4-phosphate synthase / GTP cyclohydrolase II: ribB (D1F64_05280).
(2) 2,5-Diamino-6-(5-phospho-D-ribosylamino)pyrimidin-4(3H)-one <=> 5-Amino-6-(5'-phosphoribosylamino)uracil. 2,5-Diamino-6-(5-phospho-D-ribosylamino)pyrimidin-4(3H)-one + H2O <=> 5-Amino-6-(5'-phosphoribosylamino)uracil + Ammonia (R03459, EC 3.5.4.26). Catalysed by diaminohydroxyphosphoribosylaminopyrimidine deaminase / 5-amino-6-(5-phosphoribosylamino)uracil reductase: ribD (D1F64_09565).
(3) 5-Amino-6-(5'-phosphoribosylamino)uracil <=> 5-Amino-6-(5'-phospho-D-ribitylamino)uracil. 5-Amino-6-(5'-phospho-D-ribitylamino)uracil + NADP+ <=> 5-Amino-6-(5'-phosphoribosylamino)uracil + NADPH + H+ (R03458, EC 1.1.1.193). Catalysed by diaminohydroxyphosphoribosylaminopyrimidine deaminase / 5-amino-6-(5-phosphoribosylamino)uracil reductase: ribD.
(4) 5-Amino-6-(5'-phospho-D-ribitylamino)uracil <=> 5-Amino-6-(1-D-ribitylamino)uracil. Reaction R07280. No gene is listed for this step.
(5) New starting compound: D-Ribulose 5-phosphate <=> L-3,4-Dihydroxybutan-2-one 4-phosphate. D-Ribulose 5-phosphate <=> L-3,4-Dihydroxybutan-2-one 4-phosphate + Formate (R07281, EC 4.1.99.12). Catalysed by 3,4-dihydroxy 2-butanone 4-phosphate synthase / GTP cyclohydrolase II: ribB.
(6) 5-Amino-6-(1-D-ribitylamino)uracil + L-3,4-Dihydroxybutan-2-one 4-phosphate <=> 6,7-Dimethyl-8-(D-ribityl)lumazine. 5-Amino-6-(1-D-ribitylamino)uracil + L-3,4-Dihydroxybutan-2-one 4-phosphate <=> 6,7-Dimethyl-8-(D-ribityl)lumazine + 2 H2O + Orthophosphate (R04457, EC 2.5.1.78). Catalysed by 6,7-dimethyl-8-ribityllumazine synthase: D1F64_09575.
(7) 6,7-Dimethyl-8-(D-ribityl)lumazine <=> Riboflavin. 2 6,7-Dimethyl-8-(D-ribityl)lumazine <=> Riboflavin + 5-Amino-6-(1-D-ribitylamino)uracil (R00066, EC 2.5.1.9). Catalysed by riboflavin synthase: D1F64_09570.
(8) Riboflavin <=> FMN. ATP + Riboflavin <=> ADP + FMN (R00549, EC 2.7.1.26). Catalysed by riboflavin kinase / FMN adenylyltransferase: D1F64_04515.
(9) FMN <=> FAD. ATP + FMN <=> Diphosphate + FAD (R00161, EC 2.7.7.2). Catalysed by riboflavin kinase / FMN adenylyltransferase: D1F64_04515.

## Heme biosynthesis, plants and bacteria, glutamate => heme (module M00121, partly present)
(1) L-Glutamate <=> L-Glutamyl-tRNA(Glu). tRNA(Glu) + L-Glutamate + ATP <=> L-Glutamyl-tRNA(Glu) + Diphosphate + AMP (R05578, EC 6.1.1.17). Catalysed by glutamyl-tRNA synthetase: D1F64_09920, D1F64_10575.
(2) L-Glutamyl-tRNA(Glu) <=> (S)-4-Amino-5-oxopentanoate. Reaction R04109. No gene is listed for this step.
(3) (S)-4-Amino-5-oxopentanoate <=> 5-Aminolevulinate. Reaction R02272. No gene is listed for this step.
(4) 5-Aminolevulinate <=> Porphobilinogen. 2 5-Aminolevulinate <=> Porphobilinogen + 2 H2O (R00036, EC 4.2.1.24). Catalysed by porphobilinogen synthase: D1F64_09515.
(5) Porphobilinogen <=> Hydroxymethylbilane. 4 Porphobilinogen + H2O <=> Hydroxymethylbilane + 4 Ammonia (R00084, EC 2.5.1.61). Catalysed by hydroxymethylbilane synthase: D1F64_22425.
(6) Hydroxymethylbilane <=> Uroporphyrinogen III. Hydroxymethylbilane <=> Uroporphyrinogen III + H2O (R03165, EC 4.2.1.75). Catalysed by uroporphyrinogen-III synthase: D1F64_22420.
(7) Uroporphyrinogen III <=> Coproporphyrinogen III. Uroporphyrinogen III <=> Coproporphyrinogen III + 4 CO2 (R03197, EC 4.1.1.37). Catalysed by uroporphyrinogen decarboxylase: D1F64_00500.
(8) Coproporphyrinogen III <=> Protoporphyrinogen IX. Coproporphyrinogen III + Oxygen <=> Protoporphyrinogen IX + 2 CO2 + 2 H2O (R03220, EC 1.3.3.3). Catalysed by coproporphyrinogen III oxidase: D1F64_17430. Alternatively: Coproporphyrinogen III + 2 S-Adenosyl-L-methionine <=> Protoporphyrinogen IX + 2 CO2 + 2 L-Methionine + 2 5'-Deoxyadenosine (R06895, EC 1.3.98.3). Catalysed by oxygen-independent coproporphyrinogen III oxidase: hemN (D1F64_05925).
(9) Protoporphyrinogen IX => Protoporphyrin. Reaction R03222 or R09489 or R12605. No gene is listed for this step.
(10) Protoporphyrin <=> Heme. Protoporphyrin + Fe2+ <=> Heme + 2 H+ (R00310, EC 4.98.1.1). Catalysed by protoporphyrin/coproporphyrin ferrochelatase: D1F64_20025.

## Ubiquinone biosynthesis, O2-independent, prokaryotes, chorismate (+ polyprenyl-PP) => ubiquinol (module M00989, partly present)
(1) Chorismate <=> 4-Hydroxybenzoate. Reaction R01302. No gene is listed for this step.
(2) 4-Hydroxybenzoate + all-trans-Polyprenyl diphosphate <=> 4-Hydroxy-3-polyprenylbenzoate. all-trans-Polyprenyl diphosphate + 4-Hydroxybenzoate <=> 4-Hydroxy-3-polyprenylbenzoate + Diphosphate (R05000, EC 2.5.1.39). Catalysed by 4-hydroxybenzoate polyprenyltransferase: D1F64_04630.
(3) 4-Hydroxy-3-polyprenylbenzoate <=> 2-Polyprenylphenol. 2-Polyprenylphenol + CO2 <=> 4-Hydroxy-3-polyprenylbenzoate (R04985, EC 4.1.1.98). Catalysed by 4-hydroxy-3-polyprenylbenzoate decarboxylase: D1F64_12655; flavin prenyltransferase: D1F64_12650.
(4) 2-Polyprenylphenol <=> 2-Polyprenyl-6-hydroxyphenol. 2-Polyprenylphenol + Prephenate + Acceptor <=> 2-Polyprenyl-6-hydroxyphenol + Phenylpyruvate + CO2 + Reduced acceptor (R13439, EC 1.97.1.15). Catalysed by 2-(all-trans-polyprenyl)phenol 6-hydroxylase (prephenate) UbiU: D1F64_12665; 2-(all-trans-polyprenyl)phenol 6-hydroxylase (prephenate) UbiV: D1F64_12670.
(5) 2-Polyprenyl-6-hydroxyphenol <=> 2-Polyprenyl-6-methoxyphenol. 2-Polyprenyl-6-hydroxyphenol + S-Adenosyl-L-methionine <=> 2-Polyprenyl-6-methoxyphenol + S-Adenosyl-L-homocysteine (R08769, EC 2.1.1.222). Catalysed by 2-polyprenyl-6-hydroxyphenyl methylase / 3-demethylubiquinone-9 3-methyltransferase: ubiG (D1F64_20995).
(6) 2-Polyprenyl-6-methoxyphenol <=> 2-Methoxy-6-all-trans-polyprenyl-1,4-benzoquinol. 2-Polyprenyl-6-methoxyphenol + Prephenate + Acceptor <=> 2-Methoxy-6-all-trans-polyprenyl-1,4-benzoquinol + Phenylpyruvate + CO2 + Reduced acceptor (R13440, EC 1.97.1.15). Catalysed by 2-(all-trans-polyprenyl)phenol 6-hydroxylase (prephenate) UbiU: D1F64_12665; 2-(all-trans-polyprenyl)phenol 6-hydroxylase (prephenate) UbiV: D1F64_12670.
(7) 2-Methoxy-6-all-trans-polyprenyl-1,4-benzoquinol <=> 5-Methoxy-2-methyl-3-(all-trans-polyprenyl)benzene-1,4-diol. S-Adenosyl-L-methionine + 2-Methoxy-6-all-trans-polyprenyl-1,4-benzoquinol <=> S-Adenosyl-L-homocysteine + 5-Methoxy-2-methyl-3-(all-trans-polyprenyl)benzene-1,4-diol (R09737, EC 2.1.1.201). Catalysed by demethylmenaquinone methyltransferase / 2-methoxy-6-polyprenyl-1,4-benzoquinol methylase: ubiE (D1F64_01535).
(8) 5-Methoxy-2-methyl-3-(all-trans-polyprenyl)benzene-1,4-diol <=> 3-Demethylubiquinol. 5-Methoxy-2-methyl-3-(all-trans-polyprenyl)benzene-1,4-diol + Prephenate + Acceptor <=> 3-Demethylubiquinol + Phenylpyruvate + CO2 + Reduced acceptor (R13441, EC 1.97.1.15). Catalysed by 2-(all-trans-polyprenyl)phenol 6-hydroxylase (prephenate) UbiU: D1F64_12665; 2-(all-trans-polyprenyl)phenol 6-hydroxylase (prephenate) UbiV: D1F64_12670.
(9) 3-Demethylubiquinol <=> Ubiquinol. S-Adenosyl-L-methionine + 3-Demethylubiquinol <=> S-Adenosyl-L-homocysteine + Ubiquinol (R12657, EC 2.1.1.64). Catalysed by 2-polyprenyl-6-hydroxyphenyl methylase / 3-demethylubiquinone-9 3-methyltransferase: ubiG.

## C5 isoprenoid biosynthesis, non-mevalonate pathway (module M00096, partly present)
(1) D-Glyceraldehyde 3-phosphate + Pyruvate <=> 1-Deoxy-D-xylulose 5-phosphate. Reaction R05636. No gene is listed for this step.
(2) 1-Deoxy-D-xylulose 5-phosphate <=> 2-C-Methyl-D-erythritol 4-phosphate. Reaction R05688. No gene is listed for this step.
(3) 2-C-Methyl-D-erythritol 4-phosphate <=> 4-(Cytidine 5'-diphospho)-2-C-methyl-D-erythritol. 2-C-Methyl-D-erythritol 4-phosphate + CTP <=> 4-(Cytidine 5'-diphospho)-2-C-methyl-D-erythritol + Diphosphate (R05633, EC 2.7.7.60). Catalysed by 2-C-methyl-D-erythritol 4-phosphate cytidylyltransferase / 2-C-methyl-D-erythritol 2,4-cyclodiphosphate synthase: D1F64_12025.
(4) 4-(Cytidine 5'-diphospho)-2-C-methyl-D-erythritol <=> 2-Phospho-4-(cytidine 5'-diphospho)-2-C-methyl-D-erythritol. 4-(Cytidine 5'-diphospho)-2-C-methyl-D-erythritol + ATP <=> 2-Phospho-4-(cytidine 5'-diphospho)-2-C-methyl-D-erythritol + ADP (R05634, EC 2.7.1.148). Catalysed by 4-diphosphocytidyl-2-C-methyl-D-erythritol kinase: D1F64_15265.
(5) 2-Phospho-4-(cytidine 5'-diphospho)-2-C-methyl-D-erythritol <=> 2-C-Methyl-D-erythritol 2,4-cyclodiphosphate. 2-Phospho-4-(cytidine 5'-diphospho)-2-C-methyl-D-erythritol <=> 2-C-Methyl-D-erythritol 2,4-cyclodiphosphate + CMP (R05637, EC 4.6.1.12). Catalysed by 2-C-methyl-D-erythritol 4-phosphate cytidylyltransferase / 2-C-methyl-D-erythritol 2,4-cyclodiphosphate synthase: D1F64_12025.
(6) 2-C-Methyl-D-erythritol 2,4-cyclodiphosphate <=> 1-Hydroxy-2-methyl-2-butenyl 4-diphosphate. 2-C-Methyl-D-erythritol 2,4-cyclodiphosphate + 2 Reduced ferredoxin <=> 1-Hydroxy-2-methyl-2-butenyl 4-diphosphate + H2O + 2 Oxidized ferredoxin (R08689, EC 1.17.7.1). Catalysed by (E)-4-hydroxy-3-methylbut-2-enyl-diphosphate synthase: D1F64_22655. Alternatively: 1-Hydroxy-2-methyl-2-butenyl 4-diphosphate + H2O + Oxidized flavodoxin <=> 2-C-Methyl-D-erythritol 2,4-cyclodiphosphate + Reduced flavodoxin (R10859, EC 1.17.7.3). Catalysed by (E)-4-hydroxy-3-methylbut-2-enyl-diphosphate synthase: D1F64_22655.
(7) 1-Hydroxy-2-methyl-2-butenyl 4-diphosphate <=> Isopentenyl diphosphate. 1-Hydroxy-2-methyl-2-butenyl 4-diphosphate + 2 Reduced ferredoxin + 2 H+ <=> Isopentenyl diphosphate + 2 Oxidized ferredoxin + H2O (R05884, EC 1.17.7.4). Catalysed by 4-hydroxy-3-methylbut-2-en-1-yl diphosphate reductase: D1F64_04860.
(8) Isopentenyl diphosphate <=> Dimethylallyl diphosphate. Reaction R01123. No gene is listed for this step.

## Siroheme biosynthesis, glutamyl-tRNA => siroheme (module M00846, partly present)
(1) L-Glutamyl-tRNA(Glu) <=> (S)-4-Amino-5-oxopentanoate. Reaction R04109. No gene is listed for this step.
(2) (S)-4-Amino-5-oxopentanoate <=> 5-Aminolevulinate. Reaction R02272. No gene is listed for this step.
(3) 5-Aminolevulinate <=> Porphobilinogen. Reaction R00036 (D1F64_09515), as in step 4 of module M00121.
(4) Porphobilinogen <=> Hydroxymethylbilane. Reaction R00084 (D1F64_22425), as in step 5 of module M00121.
(5) Hydroxymethylbilane <=> Uroporphyrinogen III. Reaction R03165 (D1F64_22420), as in step 6 of module M00121.
(6) Uroporphyrinogen III <=> Precorrin 2. 2 S-Adenosyl-L-methionine + Uroporphyrinogen III <=> 2 S-Adenosyl-L-homocysteine + Precorrin 2 (R03194, EC 2.1.1.107). Catalysed by uroporphyrin-III C-methyltransferase / precorrin-2 dehydrogenase / sirohydrochlorin ferrochelatase: cobA (D1F64_03580), cobA (D1F64_21790).
(7) Precorrin 2 <=> Sirohydrochlorin. Precorrin 2 + NAD+ <=> Sirohydrochlorin + NADH + H+ (R03947, EC 1.3.1.76). Catalysed by uroporphyrin-III C-methyltransferase / precorrin-2 dehydrogenase / sirohydrochlorin ferrochelatase: cobA.
(8) Sirohydrochlorin <=> Siroheme. Siroheme + 2 H+ <=> Fe2+ + Sirohydrochlorin (R02864, EC 4.99.1.4). Catalysed by uroporphyrin-III C-methyltransferase / precorrin-2 dehydrogenase / sirohydrochlorin ferrochelatase: cobA.

## Lysine biosynthesis, DAP aminotransferase pathway, aspartate => lysine (module M00527, partly present)
(1) L-Aspartate <=> 4-Phospho-L-aspartate. Reaction R00480 (D1F64_13115, D1F64_20990), as in step 1 of module M00018.
(2) 4-Phospho-L-aspartate <=> L-Aspartate 4-semialdehyde. Reaction R02291 (D1F64_22495), as in step 2 of module M00018.
(3) L-Aspartate 4-semialdehyde <=> (2S,4S)-4-Hydroxy-2,3,4,5-tetrahydrodipicolinate. L-Aspartate 4-semialdehyde + Pyruvate <=> (2S,4S)-4-Hydroxy-2,3,4,5-tetrahydrodipicolinate + H2O (R10147, EC 4.3.3.7). Catalysed by 4-hydroxy-tetrahydrodipicolinate synthase: D1F64_09370.
(4) (2S,4S)-4-Hydroxy-2,3,4,5-tetrahydrodipicolinate <=> 2,3,4,5-Tetrahydrodipicolinate. Reaction R04198 or R04199. No gene is listed for this step.
(5) 2,3,4,5-Tetrahydrodipicolinate <=> LL-2,6-Diaminoheptanedioate. Reaction R07613. No gene is listed for this step.
(6) LL-2,6-Diaminoheptanedioate <=> meso-2,6-Diaminoheptanedioate (R02735, EC 5.1.1.7). Catalysed by diaminopimelate epimerase: D1F64_22575.
(7) meso-2,6-Diaminoheptanedioate <=> L-Lysine. meso-2,6-Diaminoheptanedioate <=> L-Lysine + CO2 (R00451, EC 4.1.1.20). Catalysed by diaminopimelate decarboxylase: lysA (D1F64_00090).

## Glyoxylate cycle (module M00012, partly present)
(1) Acetyl-CoA + Oxaloacetate <=> Citrate. Citrate + CoA <=> Acetyl-CoA + H2O + Oxaloacetate (R00351, EC 2.3.3.1). Catalysed by citrate synthase: gltA (D1F64_10570), D1F64_20805.
(2) Citrate <=> cis-Aconitate. Citrate <=> cis-Aconitate + H2O (R01325, EC 4.2.1.3). Catalysed by aconitate hydratase A / 2-methylisocitrate dehydratase: acnA (D1F64_01135).
(3) cis-Aconitate <=> Isocitrate. Isocitrate <=> cis-Aconitate + H2O (R01900, EC 4.2.1.3). Catalysed by aconitate hydratase A / 2-methylisocitrate dehydratase: acnA.
(4) Isocitrate <=> Glyoxylate. Reaction R00479. No gene is listed for this step.
(5) Acetyl-CoA + Glyoxylate <=> (S)-Malate. (S)-Malate + CoA <=> Acetyl-CoA + H2O + Glyoxylate (R00472, EC 2.3.3.9). Catalysed by malate synthase: D1F64_08205.
(6) (S)-Malate <=> Oxaloacetate. (S)-Malate + NAD+ <=> Oxaloacetate + NADH + H+ (R00342, EC 1.1.1.37). Catalysed by malate dehydrogenase: mdh (D1F64_01870).

## Ornithine-ammonia cycle (module M00978, partly present)
(1) Ammonia <=> L-Glutamine. ATP + L-Glutamate + Ammonia <=> ADP + Orthophosphate + L-Glutamine (R00253, EC 6.3.1.2). Catalysed by glutamine synthetase: D1F64_02000, D1F64_03620, glnA (D1F64_13185), D1F64_18685.
(2) L-Glutamine <=> Carbamoyl phosphate. 2 ATP + L-Glutamine + HCO3- + H2O <=> 2 ADP + Orthophosphate + L-Glutamate + Carbamoyl phosphate (R00575, EC 6.3.5.5). Catalysed by carbamoyl-phosphate synthase large subunit: D1F64_21245.
(3) Carbamoyl phosphate <=> L-Citrulline. Carbamoyl phosphate + L-Ornithine <=> Orthophosphate + L-Citrulline (R01398, EC 2.1.3.3). Catalysed by ornithine carbamoyltransferase: argF (D1F64_05600), argF (D1F64_17655).
(4) L-Citrulline <=> N-(L-Arginino)succinate. ATP + L-Citrulline + L-Aspartate <=> AMP + Diphosphate + N-(L-Arginino)succinate (R01954, EC 6.3.4.5). Catalysed by argininosuccinate synthase: D1F64_00680, D1F64_07590.
(5) N-(L-Arginino)succinate <=> L-Arginine. N-(L-Arginino)succinate <=> Fumarate + L-Arginine (R01086, EC 4.3.2.1). Catalysed by argininosuccinate lyase: argH (D1F64_00080).
(6) L-Arginine <=> CO2 + Ammonia. Reaction R13308. No gene is listed for this step.

## Tryptophan biosynthesis, chorismate => tryptophan (module M00023, partly present)
(1) Chorismate <=> Anthranilate. Reaction R00985 or R00986. No gene is listed for this step.
(2) Anthranilate <=> N-(5-Phospho-D-ribosyl)anthranilate. N-(5-Phospho-D-ribosyl)anthranilate + Diphosphate <=> Anthranilate + 5-Phospho-alpha-D-ribose 1-diphosphate (R01073, EC 2.4.2.18). Catalysed by anthranilate phosphoribosyltransferase: trpD (D1F64_10615).
(3) N-(5-Phospho-D-ribosyl)anthranilate <=> 1-(2-Carboxyphenylamino)-1-deoxy-D-ribulose 5-phosphate (R03509, EC 5.3.1.24). Catalysed by phosphoribosylanthranilate isomerase: D1F64_01075.
(4) 1-(2-Carboxyphenylamino)-1-deoxy-D-ribulose 5-phosphate <=> Indoleglycerol phosphate. 1-(2-Carboxyphenylamino)-1-deoxy-D-ribulose 5-phosphate <=> Indoleglycerol phosphate + CO2 + H2O (R03508, EC 4.1.1.48). Catalysed by indole-3-glycerol phosphate synthase: trpC (D1F64_10610).
(5) Indoleglycerol phosphate <=> L-Tryptophan. L-Serine + Indoleglycerol phosphate <=> L-Tryptophan + D-Glyceraldehyde 3-phosphate + H2O (R02722, EC 4.2.1.20). Catalysed by tryptophan synthase alpha chain: D1F64_01055; tryptophan synthase beta chain: trpB (D1F64_01070).

## Pantothenate biosynthesis, valine/L-aspartate => pantothenate (module M00119, partly present)
(1) L-Valine <=> 3-Methyl-2-oxobutanoic acid. Reaction R01214 (D1F64_07360, D1F64_17280, D1F64_19180), as in step 5 of module M00019.
(2) 3-Methyl-2-oxobutanoic acid <=> 2-Dehydropantoate. 5,10-Methylenetetrahydrofolate + 3-Methyl-2-oxobutanoic acid + H2O <=> Tetrahydrofolate + 2-Dehydropantoate (R01226, EC 2.1.2.11). Catalysed by 3-methyl-2-oxobutanoate hydroxymethyltransferase: panB (D1F64_12440).
(3) 2-Dehydropantoate <=> (R)-Pantoate. (R)-Pantoate + NADP+ <=> 2-Dehydropantoate + NADPH + H+ (R02472, EC 1.1.1.169). Catalysed by 2-dehydropantoate 2-reductase: D1F64_14535.
(4) New starting compound: L-Aspartate <=> beta-Alanine. Reaction R00489. No gene is listed for this step.
(5) (R)-Pantoate + beta-Alanine <=> Pantothenate. Reaction R02473. No gene is listed for this step.

## C10-C20 isoprenoid biosynthesis, bacteria (module M00364, partly present)
(1) Dimethylallyl diphosphate + Isopentenyl diphosphate <=> Geranyl diphosphate. Dimethylallyl diphosphate + Isopentenyl diphosphate <=> Diphosphate + Geranyl diphosphate (R01658, EC 2.5.1.1). Catalysed by farnesyl diphosphate synthase: D1F64_00735.
(2) Geranyl diphosphate + Isopentenyl diphosphate <=> trans,trans-Farnesyl diphosphate. Geranyl diphosphate + Isopentenyl diphosphate <=> Diphosphate + trans,trans-Farnesyl diphosphate (R02003, EC 2.5.1.10). Catalysed by farnesyl diphosphate synthase: D1F64_00735.
(3) trans,trans-Farnesyl diphosphate + Isopentenyl diphosphate <=> Geranylgeranyl diphosphate. Reaction R02061. No gene is listed for this step.

## Tyrosine biosynthesis, chorismate => arogenate => tyrosine (module M00040, partly present)
(1) Chorismate <=> Prephenate (R01715, EC 5.4.99.5). Catalysed by chorismate mutase / prephenate dehydratase: D1F64_00710.
(2) Prephenate <=> L-Arogenate. Reaction R01731. No gene is listed for this step.
(3) L-Arogenate <=> L-Tyrosine. L-Arogenate + NAD+ <=> L-Tyrosine + CO2 + NADH + H+ (R00732, EC 1.3.1.43). Catalysed by cyclohexadieny/prephenate dehydrogenase: D1F64_00720.

## Further reactions
Delta7-Avenasterol <=> 5-Dehydroavenasterol. Delta7-Avenasterol + 2 Ferrocytochrome b5 + Oxygen + 2 H+ <=> 5-Dehydroavenasterol + 2 Ferricytochrome b5 + 2 H2O (R07486, EC 1.14.19.20). Catalysed by Delta7-sterol 5-desaturase: D1F64_14590.
Episterol <=> 5-Dehydroepisterol. Episterol + 2 Ferrocytochrome b5 + Oxygen + 2 H+ <=> 5-Dehydroepisterol + 2 Ferricytochrome b5 + 2 H2O (R07491, EC 1.14.19.20). Catalysed by Delta7-sterol 5-desaturase: D1F64_14590.
3-Oxo-OPC8-CoA <=> OPC6-CoA. OPC6-CoA + Acetyl-CoA <=> CoA + 3-Oxo-OPC8-CoA (R07891, EC 2.3.1.16). Catalysed by acetyl-CoA acyltransferase: D1F64_17950.
3-Oxo-OPC6-CoA <=> OPC4-CoA. OPC4-CoA + Acetyl-CoA <=> CoA + 3-Oxo-OPC6-CoA (R07895, EC 2.3.1.16). Catalysed by acetyl-CoA acyltransferase: D1F64_17950.
3-Oxo-OPC4-CoA <=> (+)-7-Isojasmonic acid CoA. (+)-7-Isojasmonic acid CoA + Acetyl-CoA <=> CoA + 3-Oxo-OPC4-CoA (R07899, EC 2.3.1.16). Catalysed by acetyl-CoA acyltransferase: D1F64_17950.
Geranylgeranyl diphosphate <=> Prephytoene diphosphate. 2 Geranylgeranyl diphosphate <=> Diphosphate + Prephytoene diphosphate (R02065, EC 2.5.1.32). Catalysed by 15-cis-phytoene synthase: D1F64_11345.
Prephytoene diphosphate <=> 15-cis-Phytoene. Prephytoene diphosphate <=> Diphosphate + 15-cis-Phytoene (R04218, EC 2.5.1.32). Catalysed by 15-cis-phytoene synthase: D1F64_11345.
Acetyl-CoA <=> Acetoacetyl-CoA. 2 Acetyl-CoA <=> CoA + Acetoacetyl-CoA (R00238, EC 2.3.1.16, 2.3.1.9). Catalysed by acetyl-CoA C-acetyltransferase: D1F64_00775, D1F64_03565, D1F64_05850, D1F64_08175, D1F64_22335; acetyl-CoA acyltransferase: D1F64_17950.
trans-Anhydromevalonate 5-phosphate <=> Isopentenyl phosphate. trans-Anhydromevalonate 5-phosphate <=> Isopentenyl phosphate + CO2 (R12895, EC 4.1.1.126). Catalysed by flavin prenyltransferase: D1F64_12650.
(5S,6S)-6-Amino-5-hydroxycyclohexa-1,3-diene-1-carboxylate <=> (1R,6S)-6-Amino-5-oxocyclohex-2-ene-1-carboxylate (R09707, EC 5.3.3.17). Catalysed by trans-2,3-dihydro-3-hydroxyanthranilate isomerase: D1F64_16265.
5-Methylphenazine-1-carboxylate <=> Pyocyanine. 5-Methylphenazine-1-carboxylate + NADH + Oxygen <=> Pyocyanine + NAD+ + CO2 + H2O (R11346, EC 1.14.13.218). Catalysed by 5-methylphenazine-1-carboxylate 1-monooxygenase: D1F64_21235.
D-Ribulose 1,5-bisphosphate <=> 2-Phosphoglycolate + 3-Phospho-D-glycerate. D-Ribulose 1,5-bisphosphate + Oxygen <=> 3-Phospho-D-glycerate + 2-Phosphoglycolate (R03140, EC 4.1.1.39). Catalysed by ribulose-bisphosphate carboxylase small chain: D1F64_20615.
2-Phosphoglycolate <=> Glycolate. 2-Phosphoglycolate + H2O <=> Glycolate + Orthophosphate (R01334, EC 3.1.3.18). Catalysed by phosphoglycolate phosphatase: gph (D1F64_09855), D1F64_13325, D1F64_13435, gph (D1F64_20600).
Glycolate + Oxygen <=> Glyoxylate + Hydrogen peroxide (R00475, EC 1.1.3.15). Catalysed by glycolate dehydrogenase FAD-linked subunit: D1F64_04245; glycolate dehydrogenase FAD-binding subunit: glcE (D1F64_04250); glycolate dehydrogenase iron-sulfur subunit: D1F64_04255.
Glyoxylate + L-Glutamate <=> 2-Oxoglutarate + Glycine. Glycine + 2-Oxoglutarate <=> Glyoxylate + L-Glutamate (R00372, EC 2.6.1.44). Catalysed by alanine-glyoxylate transaminase / serine-glyoxylate transaminase / serine-pyruvate transaminase: D1F64_09825, D1F64_17090, D1F64_20230.
Glycine <=> L-Serine. 5,10-Methylenetetrahydrofolate + Glycine + H2O <=> Tetrahydrofolate + L-Serine (R00945, EC 2.1.2.1). Catalysed by glycine hydroxymethyltransferase: D1F64_09555.
L-Serine + Glyoxylate <=> Hydroxypyruvate + Glycine (R00588, EC 2.6.1.45). Catalysed by alanine-glyoxylate transaminase / serine-glyoxylate transaminase / serine-pyruvate transaminase: D1F64_09825, D1F64_17090, D1F64_20230.
Hydroxypyruvate <=> D-Glycerate. D-Glycerate + NAD+ <=> Hydroxypyruvate + NADH + H+ (R01388, EC 1.1.1.26, 1.1.1.81). Catalysed by glyoxylate reductase: D1F64_00530; glyoxylate/hydroxypyruvate reductase: D1F64_18635.
Hydroxypyruvate <=> D-Glycerate. D-Glycerate + NADP+ <=> Hydroxypyruvate + NADPH + H+ (R01392, EC 1.1.1.79, 1.1.1.81). Catalysed by glyoxylate/hydroxypyruvate reductase: D1F64_18635.
Glycine <=> Ammonia. Glycine + Tetrahydrofolate + NAD+ <=> 5,10-Methylenetetrahydrofolate + Ammonia + CO2 + NADH + H+ (R01221, EC 1.4.1.27). Catalysed by glycine cleavage system P protein (glycine dehydrogenase) subunit 1: D1F64_04880; glycine cleavage system P protein (glycine dehydrogenase) subunit 2: D1F64_04885; dihydrolipoyl dehydrogenase: D1F64_01900; glycine cleavage system H protein: gcvH (D1F64_04875).
Demethylmenaquinol <=> Menaquinol. Demethylmenaquinol + S-Adenosyl-L-methionine <=> Menaquinol + S-Adenosyl-L-homocysteine (R09736, EC 2.1.1.163). Catalysed by demethylmenaquinone methyltransferase / 2-methoxy-6-polyprenyl-1,4-benzoquinol methylase: ubiE.
2-Polyprenyl-6-methoxyphenol <=> 2-Methoxy-6-all-trans-polyprenyl-1,4-benzoquinol. 2-Polyprenyl-6-methoxyphenol + Oxygen <=> 2-Methoxy-6-all-trans-polyprenyl-1,4-benzoquinol + H2O (R12658, EC 1.14.13.-). Catalysed by 2-octaprenyl-6-methoxyphenol hydroxylase: D1F64_00020, D1F64_11605.
D-Mannose 6-phosphate <=> D-Mannose 1-phosphate (R01818, EC 5.4.2.8). Catalysed by phosphomannomutase / phosphoglucomutase: D1F64_01020.
Glycine <=> 5-Aminolevulinate. Succinyl-CoA + Glycine <=> 5-Aminolevulinate + CoA + CO2 (R00830, EC 2.3.1.37). Catalysed by 5-aminolevulinate synthase: hemA (D1F64_05980).
Anthraniloyl-CoA <=> 2-Methylquinolin-4-ol. Anthraniloyl-CoA + 2 Malonyl-CoA <=> 2-Methylquinolin-4-ol + 3 CO2 + 3 CoA (R12049, EC 2.3.1.-). Catalysed by acyl carrier protein: D1F64_12360, D1F64_18975.
Indoleglycerol phosphate <=> Indole. Indoleglycerol phosphate <=> Indole + D-Glyceraldehyde 3-phosphate (R02340, EC 4.2.1.20). Catalysed by tryptophan synthase alpha chain: D1F64_01055; tryptophan synthase beta chain: trpB.
L-Methionine <=> S-Adenosyl-L-methionine. Orthophosphate + Diphosphate + S-Adenosyl-L-methionine <=> ATP + L-Methionine + H2O (R00177, EC 2.5.1.6). Catalysed by S-adenosylmethionine synthetase: D1F64_01660.
L-Tryptophan <=> Tryptamine. L-Tryptophan <=> Tryptamine + CO2 (R00685, EC 4.1.1.105, 4.1.1.28). Catalysed by aromatic-L-amino-acid/L-tryptophan decarboxylase: D1F64_10340.
Prephenate <=> Phenylpyruvate. Prephenate <=> Phenylpyruvate + H2O + CO2 (R01373, EC 4.2.1.51). Catalysed by prephenate dehydratase: D1F64_01730; chorismate mutase / prephenate dehydratase: D1F64_00710.
Phenylpyruvate <=> L-Phenylalanine. L-Phenylalanine + 2-Oxoglutarate <=> Phenylpyruvate + L-Glutamate (R00694, EC 2.6.1.1, 2.6.1.9). Catalysed by aspartate aminotransferase: D1F64_21180; histidinol-phosphate aminotransferase: D1F64_00715.
alpha-Isopropylmalate <=> 2-Isopropylmaleate. alpha-Isopropylmalate <=> 2-Isopropylmaleate + H2O (R03968, EC 4.2.1.33). Catalysed by 3-isopropylmalate/(R)-2-methylmalate dehydratase large subunit: leuC (D1F64_00285), D1F64_10850; 3-isopropylmalate/(R)-2-methylmalate dehydratase small subunit: D1F64_10855, leuD (D1F64_22555).
(2R,3S)-3-Isopropylmalate <=> 2-Isopropylmaleate. (2R,3S)-3-Isopropylmalate <=> 2-Isopropylmaleate + H2O (R04001, EC 4.2.1.33). Catalysed by 3-isopropylmalate/(R)-2-methylmalate dehydratase large subunit: leuC, D1F64_10850; 3-isopropylmalate/(R)-2-methylmalate dehydratase small subunit: D1F64_10855, leuD.
L-Arogenate <=> L-Phenylalanine. L-Arogenate <=> L-Phenylalanine + H2O + CO2 (R00691, EC 4.2.1.51). Catalysed by prephenate dehydratase: D1F64_01730; chorismate mutase / prephenate dehydratase: D1F64_00710.
3-Dehydroshikimate <=> 3,4-Dihydroxybenzoate. 3-Dehydroshikimate <=> 3,4-Dihydroxybenzoate + H2O (R01627, EC 4.2.1.118). Catalysed by 3-dehydroshikimate dehydratase: D1F64_12905.
L-Glutamate + L-Cysteine => gamma-L-Glutamyl-L-cysteine. ATP + L-Glutamate + L-Cysteine <=> ADP + Orthophosphate + gamma-L-Glutamyl-L-cysteine (R00894, EC 6.3.2.2). Catalysed by glutamate---cysteine ligase: D1F64_04110.
trans,trans-Farnesyl diphosphate <=> di-trans,poly-cis-Undecaprenyl diphosphate. trans,trans-Farnesyl diphosphate + 8 Isopentenyl diphosphate <=> di-trans,poly-cis-Undecaprenyl diphosphate + 8 Diphosphate (R06447, EC 2.5.1.31). Catalysed by undecaprenyl diphosphate synthase: D1F64_10520.
